Terpenoid backbone biosynthesis in Actinobacillus pleuropneumoniae serotype 5b (strain L20)
Subsystem of Path2Models BMID000000141372, a genome-scale metabolic model of Actinobacillus pleuropneumoniae serotype 5b (strain L20). It holds 15 reactions and 21 genes.
The model assigns no subsystems; reactions are grouped by the KEGG pathway of their KEGG reaction, so a group may be only a fragment of its pathway. Arrows are two-way because the pipeline did not curate directions.

1. 1-Deoxy-D-xylulose-5-phosphate pyruvate-lyase (carboxylating), EC 2.2.1.7
   H(+) + pyruvate + D-glyceraldehyde 3-phosphate <=> CO(2) + 1-deoxy-D-xylulose 5-phosphate(2-)  (intracellular)
   Genes: APL_0207 or MetaCyc_GHV7_212_MONOMER

2. 1-Deoxy-D-xylulose-5-phosphate isomeroreductase, EC 1.1.1.267
   H(+) + NADPH + 1-deoxy-D-xylulose 5-phosphate(2-) <=> 2-C-methyl-D-erythritol 4-phosphate(2-) + NADP(+)  (intracellular)
   Genes: APL_0406 or MetaCyc_GHV7_415_MONOMER

3. CTP: 2-C-Methyl-D-erythritol 4-phosphate cytidylyltransferase, EC 2.7.7.60
   H(+) + diphosphate(3-) + 4-CDP-2-C-methyl-D-erythritol(2-) <=> H(+) + 2-C-methyl-D-erythritol 4-phosphate(2-) + CTP(3-)  (intracellular)
   Genes: APL_0802 or APL_0554 or MetaCyc_GHV7_813_MONOMER

4. dimethyallyl diphosphate:NADP+ oxidoreductase, EC 1.17.1.2
   Dimethylallyl diphosphate + H2O + NADP(+) <=> H(+) + NADPH + 1-hydroxy-2-methyl-2-(E)-butenyl 4-diphosphate  (intracellular)
   Genes: APL_1520 or MetaCyc_GHV7_1560_MONOMER

5. (E)-4-hydroxy-3-methylbut-2-en-1-yl-diphosphate:oxidized ferredoxin oxidoreductase (hydrating), EC 1.17.7.1
   H(+) + 2-C-methyl-D-erythritol 2,4-cyclic diphosphate(2-) + 2 reduced ferredoxin <=> 2 oxidized ferredoxin + H2O + 1-hydroxy-2-methyl-2-(E)-butenyl 4-diphosphate  (intracellular)
   Genes: APL_1176 or MetaCyc_GHV7_1192_MONOMER

6. R08210, EC 1.17.1.2
   Dimethylallyl diphosphate + H2O + NAD(+) <=> H(+) + NADH(2-) + 1-hydroxy-2-methyl-2-(E)-butenyl 4-diphosphate  (intracellular)
   Genes: APL_1520

7. isopentenyl-diphosphate:NAD(P)+ oxidoreductase, EC 1.17.1.2
   H2O + NADP(+) + Isopentenyl diphosphate <=> H(+) + NADPH + 1-hydroxy-2-methyl-2-(E)-butenyl 4-diphosphate  (intracellular)
   Genes: APL_1520 or MetaCyc_GHV7_1560_MONOMER

8. isopentenyl-diphosphate:NAD+ oxidoreductase, EC 1.17.1.2
   H2O + NAD(+) + Isopentenyl diphosphate <=> H(+) + NADH(2-) + 1-hydroxy-2-methyl-2-(E)-butenyl 4-diphosphate  (intracellular)
   Genes: APL_1520

9. ATP:4-(Cytidine 5'-diphospho)-2-C-methyl-D-erythritol 2-phosphotransferase, EC 2.7.1.148
   H(+) + 4-CDP-2-C-methyl-D-erythritol 2-phosphate + ADP <=> 4-CDP-2-C-methyl-D-erythritol(2-) + ATP  (intracellular)
   Genes: APL_0776 or MetaCyc_GHV7_788_MONOMER

10. 2-Phospho-4-(cytidine 5'-diphospho)-2-C-methyl-D-erythritol CMP-lyase (cyclizing), EC 4.6.1.12
   4-CDP-2-C-methyl-D-erythritol 2-phosphate <=> 2-C-methyl-D-erythritol 2,4-cyclic diphosphate(2-) + CMP  (intracellular)
   Genes: APL_0803 or MetaCyc_GHV7_814_MONOMER

11. Isopentenyl-diphosphate delta3-delta2-isomerase, EC 5.3.3.2
   Dimethylallyl diphosphate <=> Isopentenyl diphosphate  (intracellular)

12. GPPSYN-RXN, EC 2.5.1.1, 2.5.1.10, 2.5.1.29
   Dimethylallyl diphosphate + Isopentenyl diphosphate <=> Geranyl diphosphate + diphosphate(3-)  (intracellular)
   Genes: APL_0807

13. Geranyl-diphosphate:isopentenyl-diphosphate geranyltrans-transferase, EC 2.5.1.1, 2.5.1.10, 2.5.1.29
   Geranyl diphosphate + Isopentenyl diphosphate <=> diphosphate(3-) + Farnesyl diphosphate  (intracellular)
   Genes: APL_0807 or MetaCyc_GHV7_818_MONOMER

14. (2E,6E)-farnesyl-diphosphate:isopentenyl-diphosphate cistransferase (adding 8 isopentenyl units), EC 2.5.1.31
   Farnesyl diphosphate + 8 Isopentenyl diphosphate <=> 8 diphosphate(3-) + Undecaprenyl diphosphate  (intracellular)
   Genes: APL_0414 or MetaCyc_GHV7_423_MONOMER

15. (2E,6E)-farnesyl-diphosphate:isopentenyl-diphosphate farnesyltranstransferase (adding 5 isopentenyl units), EC 2.5.1.90
   Farnesyl diphosphate + 5 Isopentenyl diphosphate <=> 5 diphosphate(3-) + all-trans-Octaprenyl diphosphate  (intracellular)
   Genes: APL_1995 or MetaCyc_GHV7_2059_MONOMER